blankName (saracardoso/Metabolic_Models): Beta oxidation of unsaturated fatty acids (n-9) (mitochondrial)
Organism: Homo sapiens
21 reactions and 14 genes.

1. MAR03218, EC 1.3.8.7, 1.3.8.8, 1.3.8.9, 1.3.99.-
   (13Z)-docosenoyl-CoA + FAD => FADH2 + trans,cis-2,13-docosadienoyl-CoA  (mitochondria)
   Genes: ACADVL or ACADL or ACADM or ACAD9

2. MAR03219, EC 4.2.1.17
   H2O + trans,cis-2,13-docosadienoyl-CoA => 3(S)-hydroxy-13-cis-docosenoyl-CoA  (mitochondria)
   Genes: HADHA and EHHADH and ECHS1

3. MAR03220, EC 1.1.1.35, 1.1.1.211
   3(S)-hydroxy-13-cis-docosenoyl-CoA + NAD+ => 3-oxo-13cis-docosenoyl-CoA + H+ + NADH  (mitochondria)
   Genes: HSD17B10 and HADHA and HADH

4. MAR03221, EC 2.3.1.16, 1.1.1.211
   3-oxo-13cis-docosenoyl-CoA + CoA => (11Z)-eicosenoyl-CoA + acetyl-CoA  (mitochondria)
   Genes: HADHA and HADHB and ACAA2

5. MAR03222, EC 1.3.8.7, 1.3.8.8, 1.3.8.9, 1.3.99.-
   (11Z)-eicosenoyl-CoA + FAD => FADH2 + trans,cis-2,11-eicosadienoyl-CoA  (mitochondria)
   Genes: ACADVL or ACADL or ACADM or ACAD9

6. MAR03223, EC 4.2.1.17
   H2O + trans,cis-2,11-eicosadienoyl-CoA => 3(S)-hydroxy-11-cis-eicosenoyl-CoA  (mitochondria)
   Genes: HADHA and EHHADH and ECHS1

7. MAR03224, EC 1.1.1.35, 1.1.1.211
   3(S)-hydroxy-11-cis-eicosenoyl-CoA + NAD+ => 3-oxo-11-cis-eicosenoyl-CoA + H+ + NADH  (mitochondria)
   Genes: HSD17B10 and HADHA and HADH

8. MAR03225, EC 2.3.1.16, 1.1.1.211
   3-oxo-11-cis-eicosenoyl-CoA + CoA => acetyl-CoA + oleoyl-CoA  (mitochondria)
   Genes: HADHA and HADHB and ACAA2

9. MAR03226, EC 1.3.8.7, 1.3.8.8, 1.3.8.9, 1.3.99.-
   FAD + oleoyl-CoA => FADH2 + trans,cis-octadeca-2,9-dienoyl-CoA  (mitochondria)
   Genes: ACADVL or ACADL or ACADM or ACAD9

10. MAR03227, EC 4.2.1.17
   H2O + trans,cis-octadeca-2,9-dienoyl-CoA => (S)-3-hydroxyoleyleoyl-CoA  (mitochondria)
   Genes: HADHA and EHHADH and ECHS1

11. MAR03228, EC 1.1.1.35, 1.1.1.211
   (S)-3-hydroxyoleyleoyl-CoA + NAD+ => 3-oxooleoyl-CoA + H+ + NADH  (mitochondria)
   Genes: HSD17B10 and HADHA and HADH

12. MAR03229, EC 2.3.1.16, 1.1.1.211
   3-oxooleoyl-CoA + CoA => 7-hexadecenoyl-CoA + acetyl-CoA  (mitochondria)
   Genes: HADHA and HADHB and ACAA2

13. MAR03230, EC 1.3.8.7, 1.3.8.8, 1.3.8.9, 1.3.99.-
   7-hexadecenoyl-CoA + FAD => FADH2 + trans,cis-hexadeca-2,7-dienoyl-CoA  (mitochondria)
   Genes: ACADVL or ACADL or ACADM or ACAD9
   Evidence: PMID 1047780, 8973539, 11135616

14. MAR03231, EC 4.2.1.17
   H2O + trans,cis-hexadeca-2,7-dienoyl-CoA => (S)-3-hydroxy-7-hexadecenoyl-CoA  (mitochondria)
   Genes: HADHA and EHHADH and ECHS1
   Evidence: PMID 9920399, 10407780, 9568246, 7923814

15. MAR03232, EC 1.1.1.35, 1.1.1.211
   (S)-3-hydroxy-7-hexadecenoyl-CoA + NAD+ => 3-oxo-7-hexadecenoyl-CoA + H+ + NADH  (mitochondria)
   Genes: HSD17B10 and HADHA and HADH
   Evidence: PMID 7923814, 8319713, 11427448, 9920399

16. MAR03233, EC 2.3.1.16, 1.1.1.211
   3-oxo-7-hexadecenoyl-CoA + CoA => 5-tetradecenoyl-CoA + acetyl-CoA  (mitochondria)
   Genes: HADHA and HADHB and ACAA2
   Evidence: PMID 7923814, 9920399, 9568246

17. MAR03234, EC 1.3.8.7, 1.3.8.8, 1.3.8.9, 1.3.99.-
   5-tetradecenoyl-CoA + FAD => FADH2 + trans,cis-myristo-2,5-dienoyl-CoA  (mitochondria)
   Genes: ACADVL or ACADL or ACADM or ACAD9
   Evidence: PMID 1047780, 8973539, 11135616

18. MAR03235, EC 4.2.1.17
   H2O + trans,cis-myristo-2,5-dienoyl-CoA => cis-(3S)-hydroxytetradec-5-enoyl-CoA  (mitochondria)
   Genes: HADHA and EHHADH and ECHS1
   Evidence: PMID 9568246, 7923814, 9920399, 10407780

19. MAR03236, EC 1.1.1.35, 1.1.1.211
   cis-(3S)-hydroxytetradec-5-enoyl-CoA + NAD+ => 3-oxomyrist-5-enoyl-CoA + H+ + NADH  (mitochondria)
   Genes: HSD17B10 and HADHA and HADH
   Evidence: PMID 8319713, 11427448, 9920399, 7923814

20. MAR03237, EC 2.3.1.16, 1.1.1.211
   3-oxomyrist-5-enoyl-CoA + CoA => (3Z)-dodecenoyl-CoA + acetyl-CoA  (mitochondria)
   Genes: HADHA and HADHB and ACAA2
   Evidence: PMID 9920399, 9568246, 7923814

21. MAR03239, EC 5.3.3.8, 5.3.3.-
   (2E)-dodecenoyl-CoA <=> (3Z)-dodecenoyl-CoA  (mitochondria)
   Genes: ECH1 or ECI1 or ECI2
   Evidence: PMID 8486162